Pathway: Porphyrin metabolism - Staphylococcus aureus subsp. aureus ECT-R 2 (MSSA)
KEGG pathway suc00860
Organism: Staphylococcus aureus subsp. aureus ECT-R 2 (MSSA) (Prokaryotes > Bacteria > Bacilli > Staphylococcus)
The steps and any description are KEGG's general ones. This genome's genes are matched to them by orthology.
Class: Metabolism > Metabolism of cofactors and vitamins

[Heme biosynthesis, bacteria, glutamyl-tRNA => coproporphyrin III => heme (module M00926, complete in this genome)]
Step 1: L-Glutamyl-tRNA(Glu) => (S)-4-Amino-5-oxopentanoate. L-Glutamyl-tRNA(Glu) + NADPH + H+ <=> (S)-4-Amino-5-oxopentanoate + tRNA(Glu) + NADP+ (R04109, EC 1.2.1.70). Catalysed by glutamyl-tRNA reductase: hemA (ECTR2_1513).
Step 2: (S)-4-Amino-5-oxopentanoate => 5-Aminolevulinate. 5-Aminolevulinate <=> (S)-4-Amino-5-oxopentanoate (R02272, EC 5.4.3.8). Catalysed by glutamate-1-semialdehyde 2,1-aminomutase: hemL (ECTR2_1508), hemL (ECTR2_1735).
Step 3: 5-Aminolevulinate => Porphobilinogen. 2 5-Aminolevulinate <=> Porphobilinogen + 2 H2O (R00036, EC 4.2.1.24). Catalysed by porphobilinogen synthase: ECTR2_1509.
Step 4: Porphobilinogen => Hydroxymethylbilane. 4 Porphobilinogen + H2O <=> Hydroxymethylbilane + 4 Ammonia (R00084, EC 2.5.1.61). Catalysed by hydroxymethylbilane synthase: hemC (ECTR2_1511).
Step 5: Hydroxymethylbilane => Uroporphyrinogen III. Hydroxymethylbilane <=> Uroporphyrinogen III + H2O (R03165, EC 4.2.1.75). Catalysed by uroporphyrinogen-III synthase: ECTR2_1510.
Step 6: Uroporphyrinogen III => Coproporphyrinogen III. Uroporphyrinogen III <=> Coproporphyrinogen III + 4 CO2 (R03197, EC 4.1.1.37). Catalysed by uroporphyrinogen decarboxylase: hemE (ECTR2_1676).
Step 7: Coproporphyrinogen III => Coproporphyrin III. Coproporphyrinogen III + 3 Oxygen <=> Coproporphyrin III + 3 Hydrogen peroxide (R04178, EC 1.3.3.15). Catalysed by protoporphyrinogen/coproporphyrinogen III oxidase: hemG (ECTR2_1674).
Step 8: Coproporphyrin III => Fe-coproporphyrin III. Fe-coproporphyrin III + 2 H+ <=> Coproporphyrin III + Fe2+ (R11329, EC 4.99.1.9). Catalysed by protoporphyrin/coproporphyrin ferrochelatase: hemH (ECTR2_1675).
Step 9: Fe-coproporphyrin III => Heme. Fe-coproporphyrin III + 2 Hydrogen peroxide <=> Heme + 2 CO2 + 4 H2O (R11522, EC 1.3.98.5). Catalysed by hydrogen peroxide-dependent heme synthase: ECTR2_540.

[Heme biosynthesis, plants and bacteria, glutamate => heme (module M00121, partly present)]
Step 1: L-Glutamate => L-Glutamyl-tRNA(Glu). Reaction R05578. No gene is listed for this step.
Step 2: L-Glutamyl-tRNA(Glu) => (S)-4-Amino-5-oxopentanoate. Reaction R04109 (hemA), as in step 1 of module M00926.
Step 3: (S)-4-Amino-5-oxopentanoate => 5-Aminolevulinate. Reaction R02272 (hemL), as in step 2 of module M00926.
Step 4: 5-Aminolevulinate => Porphobilinogen. Reaction R00036 (ECTR2_1509), as in step 3 of module M00926.
Step 5: Porphobilinogen => Hydroxymethylbilane. Reaction R00084 (hemC), as in step 4 of module M00926.
Step 6: Hydroxymethylbilane => Uroporphyrinogen III. Reaction R03165 (ECTR2_1510), as in step 5 of module M00926.
Step 7: Uroporphyrinogen III => Coproporphyrinogen III. Reaction R03197 (hemE), as in step 6 of module M00926.
Step 8: Coproporphyrinogen III => Protoporphyrinogen IX. Reaction R03220 or R06895. No gene is listed for this step.
Step 9: Protoporphyrinogen IX => Protoporphyrin. Protoporphyrinogen IX + 3 Oxygen <=> Protoporphyrin + 3 Hydrogen peroxide (R03222, EC 1.3.3.4). Catalysed by protoporphyrinogen/coproporphyrinogen III oxidase: hemG.
Step 10: Protoporphyrin => Heme. Protoporphyrin + Fe2+ <=> Heme + 2 H+ (R00310, EC 4.98.1.1). Catalysed by protoporphyrin/coproporphyrin ferrochelatase: hemH.

[Siroheme biosynthesis, glutamyl-tRNA => siroheme (module M00846, partly present)]
Step 1: L-Glutamyl-tRNA(Glu) => (S)-4-Amino-5-oxopentanoate. Reaction R04109 (hemA), as in step 1 of module M00926.
Step 2: (S)-4-Amino-5-oxopentanoate => 5-Aminolevulinate. Reaction R02272 (hemL), as in step 2 of module M00926.
Step 3: 5-Aminolevulinate => Porphobilinogen. Reaction R00036 (ECTR2_1509), as in step 3 of module M00926.
Step 4: Porphobilinogen => Hydroxymethylbilane. Reaction R00084 (hemC), as in step 4 of module M00926.
Step 5: Hydroxymethylbilane => Uroporphyrinogen III. Reaction R03165 (ECTR2_1510), as in step 5 of module M00926.
Step 6: Uroporphyrinogen III => Precorrin 2. 2 S-Adenosyl-L-methionine + Uroporphyrinogen III <=> 2 S-Adenosyl-L-homocysteine + Precorrin 2 (R03194, EC 2.1.1.107). Catalysed by uroporphyrin-III C-methyltransferase: cobA (ECTR2_2257).
Step 7: Precorrin 2 => Sirohydrochlorin. Precorrin 2 + NAD+ <=> Sirohydrochlorin + NADH + H+ (R03947, EC 1.3.1.76). Catalysed by precorrin-2 dehydrogenase: ECTR2_2473.
Step 8: Sirohydrochlorin => Siroheme. Reaction R02864. No gene is listed for this step.

[Further reactions]
  Uroporphyrinogen I => Coproporphyrinogen I. Uroporphyrinogen I <=> Coproporphyrinogen I + 4 CO2 (R04972, EC 4.1.1.37). Catalysed by uroporphyrinogen decarboxylase: hemE.
  Heme => Heme O. Heme + H2O + trans,trans-Farnesyl diphosphate <=> Heme O + Diphosphate (R07411, EC 2.5.1.141). Catalysed by heme o synthase: cyoE (ECTR2_971).
  Heme O => Heme A. Heme O + H2O + 2 Acceptor <=> Heme A + 2 Reduced acceptor (R07412, EC 1.17.99.9). Catalysed by heme a synthase: ECTR2_970.
  Heme => 5-Oxo-delta-bilirubin + Fe2+. Heme + 5 Reduced acceptor + 4 Oxygen <=> 5-Oxo-delta-bilirubin + Fe2+ + Formaldehyde + 5 Acceptor + 4 H2O (R10468, EC 1.14.99.48). Catalysed by heme oxygenase (staphylobilin-producing): ECTR2_129, ECTR2_990.

[Modules complete in this genome]
  Heme biosynthesis, bacteria, glutamyl-tRNA => coproporphyrin III => heme (M00926)
